Path2Models BMID000000140541: Cysteine and methionine metabolism
Organism: Baumannia cicadellinicola subsp. Homalodisca coagulata
27 reactions and 16 genes.
The model assigns no subsystems; reactions are grouped by the KEGG pathway of their KEGG reaction, so a group may be only a fragment of its pathway. Arrows are two-way because the pipeline did not curate directions.

- adenine + 5-S-methyl-5-thio-alpha-D-ribofuranose <=> 5'-S-methyl-5'-thioadenosine + H2O in the intracellular. Methylthioadenosine methylthioribohydrolase (EC 3.2.2.16, 3.2.2.9), encoded by BCI_0224 or MetaCyc_GI6Q_224_MONOMER.
- H2O + L-cystathionine dizwitterion <=> homocysteine zwitterion + NH4(+) + pyruvate in the intracellular. L-cystathionine L-homocysteine-lyase (deaminating; pyruvate-forming) (EC 4.4.1.8), encoded by BCI_0540 or MetaCyc_GI6Q_540_MONOMER.
- homocysteine zwitterion + 5-methyltetrahydropteroyltri-L-glutamate(4-) <=> tetrahydropteroyltri-L-glutamate(4-) + L-methionine zwitterion in the intracellular. 5-Methyltetrahydropteroyltri-L-glutamate:L-homocysteine S-methyltransferase (EC 2.1.1.14), encoded by BCI_0017 or MetaCyc_GI6Q_17_MONOMER.
- H2O + ATP + L-methionine zwitterion <=> diphosphate(3-) + S-adenosyl-L-methionine + phosphate in the intracellular. ATP:L-methionine S-adenosyltransferase (EC 2.5.1.6), encoded by BCI_0015 or MetaCyc_GI6Q_15_MONOMER.
- H(+) + S-adenosyl-L-homocysteine + L-methionine zwitterion <=> homocysteine zwitterion + S-adenosyl-L-methionine in the intracellular. S-Adenosyl-L-methionine:L-homocysteine S-methyltransferase (EC 2.1.1.-, 2.1.1.10), encoded by BCI_0017.
- O-succinyl-L-homoserinate(1-) + hydrogen sulfide <=> homocysteine zwitterion + succinate(2-) in the intracellular. O4-succinyl-L-homoserine:hydrogen sulfide S-(3-amino-3-carboxypropyl)transferase (EC 2.5.1.-, 2.5.1.48, 4.2.99.9), encoded by BCI_0163.
- H(+) + thioredoxin + trioxidosulfanidosulfate(1-) + O-acetyl-L-homoserine zwitterion <=> homocysteine zwitterion + thioredoxin disulfide + acetate + HSO(3)(-) in the intracellular. O-acetyl-L-homoserine acetate-lyase (L-homocysteine forming) (EC 2.5.1.49), encoded by BCI_0163.
- acetate + L-cysteine zwitterion <=> O-acetyl-L-serine zwitterion + hydrogen sulfide in the intracellular. O3-acetyl-L-serine:hydrogen-sulfide 2-amino-2-carboxyethyltransferase (EC 2.5.1.47, 2.5.1.49, 2.5.1.65, 4.2.99.8), encoded by BCI_0068 or MetaCyc_GI6Q_68_MONOMER.
- CoA + O-acetyl-L-serine zwitterion <=> acetyl-CoA(4-) + L-serine in the intracellular. acetyl-CoA:L-serine O-acetyltransferase (EC 2.3.1.30), encoded by BCI_0172 or MetaCyc_GI6Q_172_MONOMER.
- H2O + L-cystathionine dizwitterion <=> homocysteine zwitterion + L-serine in the intracellular. L-serine hydro-lyase (adding homocysteine; L-cystathionine-forming) (EC 4.2.1.22), encoded by MetaCyc_GI6Q_68_MONOMER.
- L-methionine zwitterion + (6S)-5,6,7,8-tetrahydrofolate <=> homocysteine zwitterion + 5-methyltetrahydrofolate(2-) in the intracellular. 5-Methyltetrahydrofolate:L-homocysteine S-methyltransferase (EC 2.1.1.13, 2.1.1.14), encoded by BCI_0017.
- homocysteine zwitterion + betaine <=> N,N-dimethylglycine zwitterion + L-methionine zwitterion in the intracellular. Trimethylaminoacetate:L-homosysteine S-methyltransferase (EC 2.1.1.5), encoded by BCI_0017.
- O-acetyl-L-homoserine zwitterion + hydrogen sulfide <=> homocysteine zwitterion + acetate in the intracellular. O-acetyl-L-homoserine:hydrogen sulfide S-(3-amino-3-carboxypropyl)transferase (EC 2.5.1.49, 4.2.99.10, 4.2.99.8), encoded by BCI_0163.
- H(+) + acetate + L-cystathionine dizwitterion <=> L-cysteine zwitterion + O-acetyl-L-homoserine zwitterion in the intracellular. O-Acetyl-L-homoserine succinate-lyase (adding cysteine) (EC 2.5.1.48, 2.5.1.49, 4.2.99.9), encoded by BCI_0163.
- H2O + L-cysteine zwitterion <=> H(+) + NH4(+) + pyruvate + hydrogen sulfide in the intracellular. L-Cysteine hydrogen-sulfide-lyase (deaminating; pyruvate-forming) (EC 4.1.99.1, 4.4.1.1, 4.4.1.8), encoded by BCI_0540.
- H2O + L-cystine zwitterion <=> NH4(+) + pyruvate + 3-disulfanyl-L-alanine zwitterion in the intracellular. L-Cystine L-Cysteine-lyase (deaminating) (EC 4.4.1.1, 4.4.1.8), encoded by BCI_0540.
- H(+) + H2O + O-succinyl-L-homoserinate(1-) <=> 2 H(+) + NH4(+) + 2-oxobutanoate + succinate(2-) in the intracellular. O-Succinyl-L-homoserine succinate-lyase (deaminating; 2-oxobutanoate-forming) (EC 2.5.1.48, 4.2.99.9), encoded by BCI_0163 or MetaCyc_GI6Q_163_MONOMER.
- H2O + L-cystathionine dizwitterion <=> NH4(+) + 2-oxobutanoate + L-cysteine zwitterion in the intracellular. L-cystathionine cysteine-lyase (deaminating; 2-oxobutanoate-forming) (EC 4.4.1.1), encoded by MetaCyc_GI6Q_68_MONOMER.
- 2-oxoglutarate + L-cysteine zwitterion <=> 3-mercaptopyruvate + glutamate(1-) in the intracellular. L-cysteine:2-oxoglutarate aminotransferase (EC 2.6.1.1), encoded by BCI_0407.
- 2-oxoglutarate + L-cysteine zwitterion <=> 3-mercaptopyruvate + L-glutamate in the intracellular. L-Cysteine:2-oxoglutarate aminotransferase (EC 2.6.1.1, 2.6.1.3), encoded by BCI_0407.
- 2-oxoglutarate + L-cysteate(1-) <=> 3-sulfonatopyruvate(2-) + L-glutamate in the intracellular. L-cysteate:2-oxoglutarate aminotransferase (EC 2.6.1.1), encoded by BCI_0407.
- 2-oxoglutarate + 3-sulfino-L-alanine <=> 3-sulfinyl-pyruvate + L-glutamate in the intracellular. 3-sulfino-L-alanine:2-oxoglutarate aminotransferase (EC 2.6.1.-, 2.6.1.1), encoded by BCI_0407.
- H(+) + succinate(2-) + L-cystathionine dizwitterion <=> L-cysteine zwitterion + O-succinyl-L-homoserinate(1-) in the intracellular. O-Succinyl-L-homoserine succinate-lyase (adding cysteine) (EC 2.5.1.48, 4.2.99.9), encoded by BCI_0163 or MetaCyc_GI6Q_163_MONOMER.
- CoA + O-succinyl-L-homoserinate(1-) <=> L-homoserine zwitterion + succinyl-CoA(5-) in the intracellular. Succinyl-CoA:L-homoserine O-succinyltransferase (EC 2.3.1.46), encoded by BCI_0019.
- H(+) + S-sulfo-L-cysteine + acetate <=> trioxidosulfanidosulfate(1-) + O-acetyl-L-serine zwitterion in the intracellular. O3-Acetyl-L-serine acetate-lyase (adding hydrogen sulfide) (EC 2.5.1.47, 2.5.1.48), encoded by MetaCyc_GI6Q_68_MONOMER.
- homocysteine zwitterion + (S)-4,5-dihydroxypentane-2,3-dione <=> S-(5-deoxy-D-ribos-5-yl)-L-homocysteine zwitterion in the intracellular. S-(5-deoxy-D-ribos-5-yl)-L-homocysteine homocysteine-lyase [(4S)-4,5-dihydroxypentan-2,3-dione-forming] (EC 4.4.1.21), no gene assigned.
- adenine + S-(5-deoxy-D-ribos-5-yl)-L-homocysteine zwitterion <=> S-adenosyl-L-homocysteine + H2O in the intracellular. S-Adenosyl-L-homocysteine homocysteinylribohydrolase (EC 3.2.2.9), encoded by BCI_0224 or MetaCyc_GI6Q_224_MONOMER.

Genes: BCI_0224, MetaCyc_GI6Q_224_MONOMER, BCI_0540, MetaCyc_GI6Q_540_MONOMER, BCI_0017, MetaCyc_GI6Q_17_MONOMER, BCI_0015, MetaCyc_GI6Q_15_MONOMER, BCI_0163, BCI_0068, MetaCyc_GI6Q_68_MONOMER, BCI_0172, MetaCyc_GI6Q_172_MONOMER, BCI_0407, BCI_0019, MetaCyc_GI6Q_163_MONOMER